AGORA2 Salmonella enterica subsp enterica serovar Enteritidis str CDC 2010K 1808: Histidine metabolism
Organism: Salmonella enterica subsp enterica serovar Enteritidis str CDC 2010K 1808
17 reactions and 15 genes.

1. ATP phosphoribosyltransferase (ATPPRT), EC 2.4.2.17
   ATP + 5-Phospho-alpha-D-ribose 1-diphosphate => Diphosphate + 1-(5-Phosphoribosyl)-ATP  (cytosol)
   Genes: 886721.3.79_1.peg
   MetaNetX MNXR68424

2. phosphoribosyl-ATP pyrophosphatase (PRATPP), EC 3.6.1.31
   Water + 1-(5-Phosphoribosyl)-ATP => proton + Diphosphate + 1-(5-Phosphoribosyl)-AMP  (cytosol)
   Genes: 886721.3.86_5_4.peg
   MetaNetX MNXR4426

3. phosphoribosyl-AMP cyclohydrolase (PRAMPC), EC 3.5.4.19
   Water + 1-(5-Phosphoribosyl)-AMP => 1-(5-Phosphoribosyl)-5-[(5-phosphoribosylamino)methylideneamino]imidazole-4-carboxamide  (cytosol)
   Genes: 886721.3.86_5_4.peg
   MetaNetX MNXR4424

4. 1-(5-phosphoribosyl)-5-[(5-phosphoribosylamino)methylideneamino)imidazole-4-carboxamide isomerase (PRMICI), EC 5.3.1.16
   1-(5-Phosphoribosyl)-5-[(5-phosphoribosylamino)methylideneamino]imidazole-4-carboxamide <=> 5-[(5-phospho-1-deoxyribulos-1-ylamino)methylideneamino]-1-(5-phosphoribosyl)imidazole-4-carboxamide  (cytosol)
   Genes: 886721.3.84_6.peg
   MetaNetX MNXR4439

5. Imidazole-glycerol-3-phosphate synthase (IG3PS), EC 2.4.2.-
   L-glutamine + 5-[(5-phospho-1-deoxyribulos-1-ylamino)methylideneamino]-1-(5-phosphoribosyl)imidazole-4-carboxamide => 5-Amino-1-(5-Phospho-D-ribosyl)imidazole-4-carboxamide + D-erythro-1-(Imidazol-4-yl)glycerol 3-phosphate + L-glutamate + proton  (cytosol)
   Genes: 886721.3.83_7.peg
   MetaNetX MNXR31741

6. imidazoleglycerol-phosphate dehydratase (IGPDH), EC 4.2.1.19
   D-erythro-1-(Imidazol-4-yl)glycerol 3-phosphate => Water + 3-(Imidazol-4-yl)-2-oxopropyl phosphate  (cytosol)
   Genes: 886721.3.82_11_8.peg
   MetaNetX MNXR3090

7. Histidinol-phosphate aminotransferase (EC 2.6.1.9) (HSTPTr)
   2-Oxoglutarate + L-Histidinol phosphate <=> L-glutamate + 3-(Imidazol-4-yl)-2-oxopropyl phosphate  (cytosol)
   Genes: 886721.3.81_9.peg
   MetaNetX MNXR31722

8. histidinol-phosphatase (HISTP), EC 3.1.3.15
   Water + L-Histidinol phosphate => L-Histidinol + hydrogenphosphate  (cytosol)
   Genes: 886721.3.82_11_8.peg
   MetaNetX MNXR2969

9. histidinol dehydrogenase (HISTD), EC 1.1.1.23
   Water + L-Histidinol + 2 Nicotinamide adenine dinucleotide => 3 proton + L-histidine + 2 Nicotinamide adenine dinucleotide - reduced  (cytosol)
   Genes: 886721.3.80_15.peg
   MetaNetX MNXR2968

10. Histidase (HISD), EC 4.3.1.3
   L-histidine => Ammonium + Urocanate  (cytosol)
   Genes: SEEE1808_RS33490
   MetaNetX MNXR83116

11. Urocanase (URCN), EC 4.2.1.49
   Water + Urocanate => 4-Imidazolone-5-propanoate  (cytosol)
   Genes: SEEE1808_RS33495
   KEGG R02914; MetaNetX MNXR105150

12. Imidazolonepropionase (IZPN), EC 3.5.2.7
   4-Imidazolone-5-propanoate + Water => N-Formimidoyl-L-glutamate + proton  (cytosol)
   Genes: SEEE1808_RS33510
   Rhea 23663; KEGG R02288; MetaNetX MNXR100896

13. formimidoylglutamase (FGLU), EC 3.5.3.8
   N-Formimidoyl-L-glutamate + Water + proton => Formamide + L-glutamate  (cytosol)
   Genes: SEEE1808_RS33505
   MetaNetX MNXR33152

14. L-histidinol:NAD+ oxidoreductase (HISTDOX)
   L-Histidinol + Nicotinamide adenine dinucleotide <=> proton + L-Histidinal + Nicotinamide adenine dinucleotide - reduced  (cytosol)
   Genes: SEEE1808_RS24730
   MetaNetX MNXR58251

15. L-histidinal:NAD+ oxidoreductase (HISTLOX)
   Water + L-Histidinal + Nicotinamide adenine dinucleotide => 2 proton + L-histidine + Nicotinamide adenine dinucleotide - reduced  (cytosol)
   Genes: SEEE1808_RS24730
   MetaNetX MNXR59227

16. Imidazole Acetaldeyde Dehydrogenase (IMACTD), EC 1.2.1.3
   Water + imidazole-4-acetaldehyde + Nicotinamide adenine dinucleotide => 2 proton + imidazol-4-ylacetate + Nicotinamide adenine dinucleotide - reduced  (cytosol)
   Genes: SEEE1808_RS32605
   Rhea 31062; KEGG R04065; MetaNetX MNXR95745

17. iad[c] amidohydrolase (INHINDH), EC 3.5.1.4
   Water + Indole-3-acetamide => indole-3-acetate + Ammonium  (cytosol)
   Genes: SEEE1808_RS37230 or SEEE1808_RS40570
   MetaNetX MNXR81679

Genes: 886721.3.79_1.peg, SEEE1808_RS33505, SEEE1808_RS33490, 886721.3.80_15.peg, SEEE1808_RS24730, 886721.3.82_11_8.peg, 886721.3.81_9.peg, 886721.3.83_7.peg, SEEE1808_RS32605, SEEE1808_RS37230, SEEE1808_RS40570, SEEE1808_RS33510, 886721.3.86_5_4.peg, 886721.3.84_6.peg, SEEE1808_RS33495